Exchange and demand reactions in Saccharomyces cerevisiae S288C (part 2 of 4)
Subsystem of modelSCE_galactosidase (edkerk/pcSecYeastSpecies), a genome-scale metabolic model of Saccharomyces cerevisiae S288C. It holds 6716 reactions.

Boundary reactions, cytoplasm, leaves the system: r_1216_1_fwd_complex; r_1216_1_rvs_complex; r_1216_2_fwd_complex; r_1216_2_rvs_complex; r_1217_1_fwd_complex; r_1217_1_rvs_complex; r_1217_2_fwd_complex; r_1217_2_rvs_complex; r_1217_3_fwd_complex; r_1217_3_rvs_complex; r_1217_4_fwd_complex; r_1217_4_rvs_complex; r_1217_5_fwd_complex; r_1217_5_rvs_complex; r_1217_6_fwd_complex; r_1217_6_rvs_complex; r_1218_1_fwd_complex; r_1218_1_rvs_complex; r_1218_2_fwd_complex; r_1218_2_rvs_complex; r_1218_3_fwd_complex; r_1218_3_rvs_complex; r_1218_4_fwd_complex; r_1218_4_rvs_complex; r_1218_5_fwd_complex; r_1218_5_rvs_complex; r_1219_1_fwd_complex; r_1219_1_rvs_complex; r_1219_2_fwd_complex; r_1219_2_rvs_complex; r_1219_3_fwd_complex; r_1219_3_rvs_complex; r_1219_4_fwd_complex; r_1219_4_rvs_complex; r_1219_5_fwd_complex; r_1219_5_rvs_complex; r_1220_fwd_complex; r_1220_rvs_complex; r_1221_1_complex; r_1221_2_complex; r_1222_1_complex; r_1222_2_complex; r_1223_1_fwd_complex; r_1223_1_rvs_complex; r_1223_2_fwd_complex; r_1223_2_rvs_complex; r_1223_3_fwd_complex; r_1223_3_rvs_complex; r_1223_4_fwd_complex; r_1223_4_rvs_complex; r_1223_5_fwd_complex; r_1223_5_rvs_complex; r_1223_6_fwd_complex; r_1223_6_rvs_complex; r_1224_1_fwd_complex; r_1224_1_rvs_complex; r_1224_2_fwd_complex; r_1224_2_rvs_complex; r_1224_3_fwd_complex; r_1224_3_rvs_complex; r_1224_4_fwd_complex; r_1224_4_rvs_complex; r_1224_5_fwd_complex; r_1224_5_rvs_complex; r_1225_1_fwd_complex; r_1225_1_rvs_complex; r_1225_2_fwd_complex; r_1225_2_rvs_complex; r_1226_complex; r_1227_1_complex; r_1227_2_complex; r_1227_3_complex; r_1227_4_complex; r_1228_complex; r_1229_1_complex; r_1229_2_complex; r_1230_complex; r_1231_complex; r_1232_complex; r_1235_fwd_complex; r_1235_rvs_complex; r_1236_fwd_complex; r_1236_rvs_complex; r_1237_complex; r_1238_1_fwd_complex; r_1238_1_rvs_complex; r_1238_2_fwd_complex; r_1238_2_rvs_complex; r_1239_complex; r_1241_fwd_complex; r_1241_rvs_complex; r_1244_1_fwd_complex; r_1244_1_rvs_complex; r_1244_2_fwd_complex; r_1244_2_rvs_complex; r_1244_3_fwd_complex; r_1244_3_rvs_complex; r_1244_4_fwd_complex; r_1244_4_rvs_complex; r_1244_5_fwd_complex; r_1244_5_rvs_complex; r_1245_1_complex; r_1245_2_complex; r_1249_1_fwd_complex; r_1249_1_rvs_complex; r_1249_2_fwd_complex; r_1249_2_rvs_complex; r_1250_complex; r_1251_1_fwd_complex; r_1251_1_rvs_complex; r_1251_2_fwd_complex; r_1251_2_rvs_complex; r_1252_1_fwd_complex; r_1252_1_rvs_complex; r_1252_2_fwd_complex; r_1252_2_rvs_complex; r_1253_fwd_complex; r_1253_rvs_complex; r_1254_fwd_complex; r_1254_rvs_complex; r_1255_complex; r_1256_fwd_complex; r_1256_rvs_complex; r_1257_complex; r_1258_1_fwd_complex; r_1258_1_rvs_complex; r_1258_2_fwd_complex; r_1258_2_rvs_complex; r_1259_complex; r_1260_1_fwd_complex; r_1260_1_rvs_complex; r_1260_2_fwd_complex; r_1260_2_rvs_complex; r_1260_3_fwd_complex; r_1260_3_rvs_complex; r_1260_4_fwd_complex; r_1260_4_rvs_complex; r_1260_5_fwd_complex; r_1260_5_rvs_complex; r_1260_6_fwd_complex; r_1260_6_rvs_complex; r_1261_1_fwd_complex; r_1261_1_rvs_complex; r_1261_2_fwd_complex; r_1261_2_rvs_complex; r_1262_1_fwd_complex; r_1262_1_rvs_complex; r_1262_2_fwd_complex; r_1262_2_rvs_complex; r_1262_3_fwd_complex.

Boundary reactions, cytoplasm, leaves the system: r_1262_3_rvs_complex; r_1262_4_fwd_complex; r_1262_4_rvs_complex; r_1263_1_fwd_complex; r_1263_1_rvs_complex; r_1263_2_fwd_complex; r_1263_2_rvs_complex; r_1263_3_fwd_complex; r_1263_3_rvs_complex; r_1263_4_fwd_complex; r_1263_4_rvs_complex; r_1264_complex; r_1265_complex; r_1266_1_complex; r_1266_2_complex; r_1267_complex; r_1269_complex; r_1270_1_complex; r_1270_2_complex; r_1270_3_complex; r_1271_complex; r_1272_complex; r_1273_fwd_complex; r_1273_rvs_complex; r_1274_complex; r_1275_complex; r_1276_complex; r_1277_1_fwd_complex; r_1277_1_rvs_complex; r_1277_2_fwd_complex; r_1277_2_rvs_complex; r_1278_1_fwd_complex; r_1278_1_rvs_complex; r_1278_2_fwd_complex; r_1278_2_rvs_complex; r_1574_fwd_complex; r_1574_rvs_complex; r_1603_complex; r_1619_complex; r_1623_complex; r_1624_complex; r_1642_fwd_complex; r_1642_rvs_complex; r_1657_complex; r_1658_complex; r_1667_fwd_complex; r_1667_rvs_complex; r_1684_1_fwd_complex; r_1684_1_rvs_complex; r_1684_2_fwd_complex; r_1684_2_rvs_complex; r_1707_1_fwd_complex; r_1707_1_rvs_complex; r_1707_2_fwd_complex; r_1707_2_rvs_complex; r_1717_1_fwd_complex; r_1717_1_rvs_complex; r_1717_2_fwd_complex; r_1717_2_rvs_complex; r_1717_3_fwd_complex; r_1717_3_rvs_complex; r_1717_4_fwd_complex; r_1717_4_rvs_complex; r_1719_fwd_complex; r_1719_rvs_complex; r_1729_fwd_complex; r_1729_rvs_complex; r_1735_complex; r_1739_complex; r_1760_1_fwd_complex; r_1760_1_rvs_complex; r_1760_2_fwd_complex; r_1760_2_rvs_complex; r_1771_fwd_complex; r_1771_rvs_complex; r_1772_fwd_complex; r_1772_rvs_complex; r_1774_fwd_complex; r_1774_rvs_complex; r_1790_complex; r_1795_fwd_complex; r_1795_rvs_complex; r_1803_fwd_complex; r_1803_rvs_complex; r_1805_1_fwd_complex; r_1805_1_rvs_complex; r_1805_2_fwd_complex; r_1805_2_rvs_complex; r_1811_fwd_complex; r_1811_rvs_complex; r_1816_fwd_complex; r_1816_rvs_complex; r_1837_complex; r_1838_1_complex; r_1838_2_complex; r_1877_1_fwd_complex; r_1877_1_rvs_complex; r_1877_2_fwd_complex; r_1877_2_rvs_complex; r_1882_complex; r_1907_fwd_complex; r_1907_rvs_complex; r_1908_1_fwd_complex; r_1908_1_rvs_complex; r_1908_2_fwd_complex; r_1908_2_rvs_complex; r_1908_3_fwd_complex; r_1908_3_rvs_complex; r_1908_4_fwd_complex; r_1908_4_rvs_complex; r_1910_10_fwd_complex; r_1910_10_rvs_complex; r_1910_11_fwd_complex; r_1910_11_rvs_complex; r_1910_12_fwd_complex; r_1910_12_rvs_complex; r_1910_13_fwd_complex; r_1910_13_rvs_complex; r_1910_14_fwd_complex; r_1910_14_rvs_complex; r_1910_15_fwd_complex; r_1910_15_rvs_complex; r_1910_1_fwd_complex; r_1910_1_rvs_complex; r_1910_2_fwd_complex; r_1910_2_rvs_complex; r_1910_3_fwd_complex; r_1910_3_rvs_complex; r_1910_4_fwd_complex; r_1910_4_rvs_complex; r_1910_5_fwd_complex; r_1910_5_rvs_complex; r_1910_6_fwd_complex; r_1910_6_rvs_complex; r_1910_7_fwd_complex; r_1910_7_rvs_complex; r_1910_8_fwd_complex; r_1910_8_rvs_complex; r_1910_9_fwd_complex; r_1910_9_rvs_complex; r_1919_complex; r_1935_complex; r_1976_complex; r_1990_complex; r_2008_fwd_complex; r_2008_rvs_complex; r_2025_complex; r_2029_complex; r_2034_1_complex; r_2034_2_complex.

Boundary reactions, cytoplasm, leaves the system: r_2040_complex; r_2041_1_complex; r_2041_2_complex; r_2045_fwd_complex; r_2045_rvs_complex; r_2064_complex; r_2072_complex; r_2079_fwd_complex; r_2079_rvs_complex; r_2094_1_fwd_complex; r_2094_1_rvs_complex; r_2094_2_fwd_complex; r_2094_2_rvs_complex; r_2105_1_fwd_complex; r_2105_1_rvs_complex; r_2105_2_fwd_complex; r_2105_2_rvs_complex; r_2107_1_fwd_complex; r_2107_1_rvs_complex; r_2107_2_fwd_complex; r_2107_2_rvs_complex; r_2112_fwd_complex; r_2112_rvs_complex; r_2115_1_complex; r_2115_2_complex; r_2116_1_complex; r_2116_2_complex; r_2116_3_complex; r_2116_4_complex; r_2117_fwd_complex; r_2117_rvs_complex; r_2118_complex; r_2119_fwd_complex; r_2119_rvs_complex; r_2126_complex; r_2131_complex; r_2132_1_complex; r_2132_2_complex; r_2140_complex; r_2141_complex; r_2142_complex; r_2143_complex; r_2144_complex; r_2145_complex; r_2146_complex; r_2147_complex; r_2148_fwd_complex; r_2148_rvs_complex; r_2149_fwd_complex; r_2149_rvs_complex; r_2150_fwd_complex; r_2150_rvs_complex; r_2151_complex; r_2152_complex; r_2153_complex; r_2154_complex; r_2155_complex; r_2156_complex; r_2157_1_complex; r_2157_2_complex; r_2158_1_complex; r_2158_2_complex; r_2159_1_complex; r_2159_2_complex; r_2160_complex; r_2161_complex; r_2162_complex; r_2163_complex; r_2164_complex; r_2165_complex; r_2166_complex; r_2167_complex; r_2168_fwd_complex; r_2168_rvs_complex; r_2169_fwd_complex; r_2169_rvs_complex; r_2170_fwd_complex; r_2170_rvs_complex; r_2171_fwd_complex; r_2171_rvs_complex; r_2172_fwd_complex; r_2172_rvs_complex; r_2173_fwd_complex; r_2173_rvs_complex; r_2174_fwd_complex; r_2174_rvs_complex; r_2175_complex; r_2176_complex; r_2177_complex; r_2178_complex; r_2179_complex; r_2180_complex; r_2181_complex; r_2182_complex; r_2183_complex; r_2190_fwd_complex; r_2190_rvs_complex; r_2191_fwd_complex; r_2191_rvs_complex; r_2194_fwd_complex; r_2194_rvs_complex; r_2195_1_fwd_complex; r_2195_1_rvs_complex; r_2195_2_fwd_complex; r_2195_2_rvs_complex; r_2196_1_fwd_complex; r_2196_1_rvs_complex; r_2196_2_fwd_complex; r_2196_2_rvs_complex; r_2197_1_fwd_complex; r_2197_1_rvs_complex; r_2197_2_fwd_complex; r_2197_2_rvs_complex; r_2198_1_fwd_complex; r_2198_1_rvs_complex; r_2198_2_fwd_complex; r_2198_2_rvs_complex; r_2199_1_fwd_complex; r_2199_1_rvs_complex; r_2199_2_fwd_complex; r_2199_2_rvs_complex; r_2200_fwd_complex; r_2200_rvs_complex; r_2201_1_fwd_complex; r_2201_1_rvs_complex; r_2201_2_fwd_complex; r_2201_2_rvs_complex; r_2202_1_fwd_complex; r_2202_1_rvs_complex; r_2202_2_fwd_complex; r_2202_2_rvs_complex; r_2203_1_fwd_complex; r_2203_1_rvs_complex; r_2203_2_fwd_complex; r_2203_2_rvs_complex; r_2204_1_fwd_complex; r_2204_1_rvs_complex; r_2204_2_fwd_complex; r_2204_2_rvs_complex; r_2205_1_fwd_complex; r_2205_1_rvs_complex; r_2205_2_fwd_complex; r_2205_2_rvs_complex; r_2206_fwd_complex; r_2206_rvs_complex; r_2207_fwd_complex; r_2207_rvs_complex; r_2208_fwd_complex; r_2208_rvs_complex; r_2209_fwd_complex.

Boundary reactions, cytoplasm, leaves the system: r_2209_rvs_complex; r_2210_fwd_complex; r_2210_rvs_complex; r_2211_fwd_complex; r_2211_rvs_complex; r_2212_fwd_complex; r_2212_rvs_complex; r_2213_fwd_complex; r_2213_rvs_complex; r_2214_fwd_complex; r_2214_rvs_complex; r_2215_fwd_complex; r_2215_rvs_complex; r_2216_fwd_complex; r_2216_rvs_complex; r_2217_fwd_complex; r_2217_rvs_complex; r_2218_fwd_complex; r_2218_rvs_complex; r_2219_complex; r_2220_complex; r_2221_complex; r_2222_complex; r_2223_complex; r_2224_complex; r_2225_complex; r_2226_complex; r_2227_complex; r_2228_complex; r_2231_fwd_complex; r_2231_rvs_complex; r_2232_complex; r_2233_complex; r_2234_complex; r_2235_complex; r_2236_complex; r_2237_complex; r_2238_complex; r_2239_complex; r_2240_complex; r_2241_complex; r_2242_complex; r_2243_complex; r_2244_complex; r_2245_complex; r_2246_complex; r_2247_complex; r_2248_complex; r_2249_complex; r_2250_complex; r_2251_complex; r_2252_complex; r_2253_complex; r_2254_complex; r_2255_complex; r_2256_complex; r_2257_complex; r_2258_complex; r_2259_complex; r_2260_complex; r_2261_complex; r_2262_complex; r_2263_complex; r_2264_complex; r_2265_complex; r_2266_complex; r_2267_complex; r_2268_complex; r_2269_complex; r_2270_complex; r_2271_complex; r_2272_complex; r_2273_complex; r_2274_complex; r_2275_complex; r_2276_complex; r_2277_complex; r_2278_complex; r_2279_complex; r_2280_complex; r_2281_complex; r_2282_complex; r_2283_complex; r_2284_complex; r_2285_complex; r_2286_complex; r_2287_complex; r_2288_complex; r_2289_complex; r_2290_complex; r_2291_complex; r_2292_complex; r_2293_complex; r_2294_complex; r_2295_complex; r_2296_complex; r_2297_complex; r_2298_complex; r_2299_complex; r_2300_complex; r_2301_complex; r_2302_complex; r_2303_complex; r_2304_complex; r_2305_fwd_complex; r_2305_rvs_complex; r_2308_1_complex; r_2308_2_complex; r_2309_1_complex; r_2309_2_complex; r_2310_complex; r_2311_complex; r_2312_1_complex; r_2312_2_complex; r_2313_1_complex; r_2313_2_complex; r_2314_complex; r_2315_complex; r_2316_complex; r_2317_complex; r_2318_complex; r_2319_complex; r_2320_complex; r_2321_complex; r_2322_complex; r_2323_complex; r_2324_complex; r_2325_complex; r_2326_complex; r_2327_complex; r_2328_complex; r_2329_complex; r_2330_complex; r_2331_complex; r_2332_complex; r_2333_1_complex; r_2333_2_complex; r_2334_complex; r_2335_1_complex; r_2335_2_complex; r_2336_complex; r_2337_1_complex; r_2337_2_complex; r_2338_complex; r_2339_1_complex; r_2339_2_complex; r_2340_1_complex; r_2340_2_complex; r_2340_3_complex; r_2341_1_complex.

Boundary reactions, cytoplasm, leaves the system: r_2341_2_complex; r_2341_3_complex; r_2342_1_complex; r_2342_2_complex; r_2342_3_complex; r_2343_1_complex; r_2343_2_complex; r_2343_3_complex; r_2344_complex; r_2345_complex; r_2346_complex; r_2347_complex; r_2348_complex; r_2349_complex; r_2350_complex; r_2351_complex; r_2352_complex; r_2353_complex; r_2354_complex; r_2355_complex; r_2356_complex; r_2357_complex; r_2358_complex; r_2359_complex; r_2360_complex; r_2361_complex; r_2362_complex; r_2363_complex; r_2364_complex; r_2365_complex; r_2366_complex; r_2367_complex; r_2368_1_complex; r_2368_2_complex; r_2368_3_complex; r_2369_1_complex; r_2369_2_complex; r_2369_3_complex; r_2370_1_complex; r_2370_2_complex; r_2370_3_complex; r_2371_1_complex; r_2371_2_complex; r_2371_3_complex; r_2372_1_complex; r_2372_2_complex; r_2372_3_complex; r_2373_1_complex; r_2373_2_complex; r_2373_3_complex; r_2374_1_complex; r_2374_2_complex; r_2374_3_complex; r_2375_1_complex; r_2375_2_complex; r_2375_3_complex; r_2376_1_complex; r_2376_2_complex; r_2376_3_complex; r_2377_1_complex; r_2377_2_complex; r_2377_3_complex; r_2378_1_complex; r_2378_2_complex; r_2378_3_complex; r_2379_1_complex; r_2379_2_complex; r_2379_3_complex; r_2380_1_complex; r_2380_2_complex; r_2380_3_complex; r_2381_1_complex; r_2381_2_complex; r_2381_3_complex; r_2382_1_complex; r_2382_2_complex; r_2382_3_complex; r_2383_1_complex; r_2383_2_complex; r_2383_3_complex; r_2384_1_complex; r_2384_2_complex; r_2384_3_complex; r_2385_1_complex; r_2385_2_complex; r_2385_3_complex; r_2386_1_complex; r_2386_2_complex; r_2386_3_complex; r_2387_1_complex; r_2387_2_complex; r_2387_3_complex; r_2388_1_complex; r_2388_2_complex; r_2388_3_complex; r_2389_1_complex; r_2389_2_complex; r_2389_3_complex; r_2390_1_complex; r_2390_2_complex; r_2390_3_complex; r_2391_1_complex; r_2391_2_complex; r_2391_3_complex; r_2392_1_complex; r_2392_2_complex; r_2392_3_complex; r_2393_1_complex; r_2393_2_complex; r_2393_3_complex; r_2394_1_complex; r_2394_2_complex; r_2394_3_complex; r_2395_1_complex; r_2395_2_complex; r_2395_3_complex; r_2396_1_complex; r_2396_2_complex; r_2396_3_complex; r_2397_1_complex; r_2397_2_complex; r_2397_3_complex; r_2398_1_complex; r_2398_2_complex; r_2398_3_complex; r_2399_1_complex; r_2399_2_complex; r_2399_3_complex; r_2400_complex; r_2401_complex; r_2402_complex; r_2403_complex; r_2404_complex; r_2405_complex; r_2406_complex; r_2407_complex; r_2408_complex; r_2409_complex; r_2410_complex; r_2411_complex; r_2412_complex; r_2413_complex; r_2414_complex; r_2415_complex; r_2416_complex; r_2417_complex; r_2418_complex; r_2419_complex; r_2420_complex; r_2421_complex.

Boundary reactions, cytoplasm, leaves the system: r_2422_complex; r_2423_complex; r_2424_complex; r_2425_complex; r_2426_complex; r_2427_complex; r_2428_complex; r_2429_complex; r_2430_complex; r_2431_complex; r_2432_fwd_complex; r_2432_rvs_complex; r_2433_fwd_complex; r_2433_rvs_complex; r_2434_fwd_complex; r_2434_rvs_complex; r_2435_fwd_complex; r_2435_rvs_complex; r_2436_fwd_complex; r_2436_rvs_complex; r_2437_fwd_complex; r_2437_rvs_complex; r_2438_fwd_complex; r_2438_rvs_complex; r_2439_fwd_complex; r_2439_rvs_complex; r_2440_fwd_complex; r_2440_rvs_complex; r_2441_fwd_complex; r_2441_rvs_complex; r_2442_fwd_complex; r_2442_rvs_complex; r_2443_fwd_complex; r_2443_rvs_complex; r_2444_fwd_complex; r_2444_rvs_complex; r_2445_fwd_complex; r_2445_rvs_complex; r_2446_complex; r_2447_complex; r_2448_complex; r_2449_complex; r_2450_complex; r_2451_complex; r_2452_complex; r_2453_complex; r_2454_complex; r_2455_complex; r_2456_complex; r_2457_complex; r_2458_complex; r_2459_complex; r_2460_complex; r_2461_complex; r_2462_fwd_complex; r_2462_rvs_complex; r_2463_fwd_complex; r_2463_rvs_complex; r_2464_complex; r_2465_complex; r_2466_complex; r_2467_complex; r_2468_complex; r_2469_complex; r_2470_complex; r_2471_complex; r_2472_complex; r_2473_complex; r_2474_complex; r_2475_complex; r_2476_complex; r_2477_complex; r_2478_complex; r_2479_complex; r_2480_complex; r_2481_complex; r_2482_complex; r_2483_complex; r_2484_complex; r_2485_complex; r_2486_complex; r_2487_complex; r_2488_1_complex; r_2488_2_complex; r_2489_1_complex; r_2489_2_complex; r_2490_1_complex; r_2490_2_complex; r_2491_1_complex; r_2491_2_complex; r_2492_1_complex; r_2492_2_complex; r_2493_1_complex; r_2493_2_complex; r_2494_1_complex; r_2494_2_complex; r_2495_1_complex; r_2495_2_complex; r_2496_complex; r_2497_complex; r_2498_complex; r_2499_complex; r_2500_complex; r_2501_complex; r_2502_complex; r_2503_complex; r_2504_complex; r_2505_complex; r_2506_complex; r_2507_complex; r_2508_complex; r_2509_complex; r_2510_complex; r_2511_complex; r_2512_complex; r_2513_complex; r_2514_complex; r_2515_complex; r_2516_complex; r_2517_complex; r_2518_complex; r_2519_complex; r_2520_complex; r_2521_complex; r_2522_complex; r_2523_complex; r_2524_complex; r_2525_complex; r_2526_complex; r_2527_complex; r_2528_1_complex; r_2528_2_complex; r_2529_1_complex; r_2529_2_complex; r_2530_1_complex; r_2530_2_complex; r_2531_1_complex; r_2531_2_complex; r_2532_1_complex; r_2532_2_complex; r_2533_1_complex; r_2533_2_complex; r_2534_1_complex; r_2534_2_complex; r_2535_1_complex; r_2535_2_complex; r_2536_complex; r_2537_complex; r_2538_complex; r_2539_complex.

Boundary reactions, cytoplasm, leaves the system: r_2540_complex; r_2541_complex; r_2542_complex; r_2543_complex; r_2544_complex; r_2545_complex; r_2546_complex; r_2547_complex; r_2548_complex; r_2549_complex; r_2550_complex; r_2551_complex; r_2552_complex; r_2553_complex; r_2554_complex; r_2555_complex; r_2556_complex; r_2557_complex; r_2558_complex; r_2559_complex; r_2560_complex; r_2561_complex; r_2562_complex; r_2563_complex; r_2564_complex; r_2565_complex; r_2566_complex; r_2567_complex; r_2568_complex; r_2569_complex; r_2570_complex; r_2571_complex; r_2572_complex; r_2573_complex; r_2574_complex; r_2575_complex; r_2576_complex; r_2577_complex; r_2578_complex; r_2579_complex; r_2580_complex; r_2581_complex; r_2582_complex; r_2583_complex; r_2584_complex; r_2585_complex; r_2586_complex; r_2587_complex; r_2588_complex; r_2589_complex; r_2590_complex; r_2591_complex; r_2592_complex; r_2593_complex; r_2594_complex; r_2595_complex; r_2596_complex; r_2597_complex; r_2598_complex; r_2599_complex; r_2600_complex; r_2601_complex; r_2602_complex; r_2603_complex; r_2604_complex; r_2605_complex; r_2606_complex; r_2607_complex; r_2608_complex; r_2609_complex; r_2610_complex; r_2611_complex; r_2612_complex; r_2613_complex; r_2614_complex; r_2615_complex; r_2616_complex; r_2617_complex; r_2618_complex; r_2619_complex; r_2620_fwd_complex; r_2620_rvs_complex; r_2621_fwd_complex; r_2621_rvs_complex; r_2622_fwd_complex; r_2622_rvs_complex; r_2623_fwd_complex; r_2623_rvs_complex; r_2624_fwd_complex; r_2624_rvs_complex; r_2625_fwd_complex; r_2625_rvs_complex; r_2626_fwd_complex; r_2626_rvs_complex; r_2627_fwd_complex; r_2627_rvs_complex; r_2628_fwd_complex; r_2628_rvs_complex; r_2629_fwd_complex; r_2629_rvs_complex; r_2630_fwd_complex; r_2630_rvs_complex; r_2631_fwd_complex; r_2631_rvs_complex; r_2632_fwd_complex; r_2632_rvs_complex; r_2633_fwd_complex; r_2633_rvs_complex; r_2634_fwd_complex; r_2634_rvs_complex; r_2635_fwd_complex; r_2635_rvs_complex; r_2636_fwd_complex; r_2636_rvs_complex; r_2637_fwd_complex; r_2637_rvs_complex; r_2638_fwd_complex; r_2638_rvs_complex; r_2639_fwd_complex; r_2639_rvs_complex; r_2640_fwd_complex; r_2640_rvs_complex; r_2641_fwd_complex; r_2641_rvs_complex; r_2642_fwd_complex; r_2642_rvs_complex; r_2643_fwd_complex; r_2643_rvs_complex; r_2644_fwd_complex; r_2644_rvs_complex; r_2645_fwd_complex; r_2645_rvs_complex; r_2646_fwd_complex; r_2646_rvs_complex; r_2647_fwd_complex; r_2647_rvs_complex; r_2648_fwd_complex; r_2648_rvs_complex; r_2649_fwd_complex; r_2649_rvs_complex; r_2650_fwd_complex; r_2650_rvs_complex; r_2651_fwd_complex; r_2651_rvs_complex; r_2652_fwd_complex; r_2652_rvs_complex; r_2653_fwd_complex; r_2653_rvs_complex; r_2654_fwd_complex; r_2654_rvs_complex.

Boundary reactions, cytoplasm, leaves the system: r_2655_fwd_complex; r_2655_rvs_complex; r_2656_fwd_complex; r_2656_rvs_complex; r_2657_fwd_complex; r_2657_rvs_complex; r_2658_fwd_complex; r_2658_rvs_complex; r_2659_fwd_complex; r_2659_rvs_complex; r_2660_fwd_complex; r_2660_rvs_complex; r_2661_fwd_complex; r_2661_rvs_complex; r_2662_fwd_complex; r_2662_rvs_complex; r_2663_fwd_complex; r_2663_rvs_complex; r_2664_fwd_complex; r_2664_rvs_complex; r_2665_fwd_complex; r_2665_rvs_complex; r_2666_fwd_complex; r_2666_rvs_complex; r_2667_fwd_complex; r_2667_rvs_complex; r_2668_fwd_complex; r_2668_rvs_complex; r_2669_fwd_complex; r_2669_rvs_complex; r_2670_fwd_complex; r_2670_rvs_complex; r_2671_fwd_complex; r_2671_rvs_complex; r_2672_fwd_complex; r_2672_rvs_complex; r_2673_fwd_complex; r_2673_rvs_complex; r_2674_fwd_complex; r_2674_rvs_complex; r_2675_fwd_complex; r_2675_rvs_complex; r_2676_fwd_complex; r_2676_rvs_complex; r_2677_fwd_complex; r_2677_rvs_complex; r_2678_fwd_complex; r_2678_rvs_complex; r_2679_fwd_complex; r_2679_rvs_complex; r_2680_fwd_complex; r_2680_rvs_complex; r_2681_fwd_complex; r_2681_rvs_complex; r_2682_fwd_complex; r_2682_rvs_complex; r_2683_fwd_complex; r_2683_rvs_complex; r_2684_fwd_complex; r_2684_rvs_complex; r_2685_fwd_complex; r_2685_rvs_complex; r_2686_fwd_complex; r_2686_rvs_complex; r_2687_fwd_complex; r_2687_rvs_complex; r_2688_fwd_complex; r_2688_rvs_complex; r_2689_fwd_complex; r_2689_rvs_complex; r_2690_fwd_complex; r_2690_rvs_complex; r_2691_fwd_complex; r_2691_rvs_complex; r_2692_fwd_complex; r_2692_rvs_complex; r_2693_fwd_complex; r_2693_rvs_complex; r_2694_fwd_complex; r_2694_rvs_complex; r_2695_fwd_complex; r_2695_rvs_complex; r_2696_fwd_complex; r_2696_rvs_complex; r_2697_fwd_complex; r_2697_rvs_complex; r_2698_fwd_complex; r_2698_rvs_complex; r_2699_fwd_complex; r_2699_rvs_complex; r_2700_fwd_complex; r_2700_rvs_complex; r_2701_fwd_complex; r_2701_rvs_complex; r_2702_fwd_complex; r_2702_rvs_complex; r_2703_fwd_complex; r_2703_rvs_complex; r_2704_fwd_complex; r_2704_rvs_complex; r_2705_fwd_complex; r_2705_rvs_complex; r_2706_fwd_complex; r_2706_rvs_complex; r_2707_fwd_complex; r_2707_rvs_complex; r_2708_fwd_complex; r_2708_rvs_complex; r_2709_fwd_complex; r_2709_rvs_complex; r_2710_fwd_complex; r_2710_rvs_complex; r_2711_fwd_complex; r_2711_rvs_complex; r_2712_fwd_complex; r_2712_rvs_complex; r_2713_fwd_complex; r_2713_rvs_complex; r_2714_fwd_complex; r_2714_rvs_complex; r_2715_fwd_complex; r_2715_rvs_complex; r_2716_fwd_complex; r_2716_rvs_complex; r_2717_fwd_complex; r_2717_rvs_complex; r_2718_fwd_complex; r_2718_rvs_complex; r_2719_fwd_complex; r_2719_rvs_complex; r_2720_fwd_complex; r_2720_rvs_complex; r_2721_fwd_complex; r_2721_rvs_complex; r_2722_fwd_complex; r_2722_rvs_complex; r_2723_fwd_complex; r_2723_rvs_complex; r_2724_fwd_complex; r_2724_rvs_complex; r_2725_fwd_complex; r_2725_rvs_complex; r_2726_fwd_complex; r_2726_rvs_complex; r_2727_fwd_complex; r_2727_rvs_complex; r_2728_fwd_complex; r_2728_rvs_complex; r_2729_fwd_complex; r_2729_rvs_complex.

Boundary reactions, cytoplasm, leaves the system: r_2730_fwd_complex; r_2730_rvs_complex; r_2731_fwd_complex; r_2731_rvs_complex; r_2732_fwd_complex; r_2732_rvs_complex; r_2733_fwd_complex; r_2733_rvs_complex; r_2734_fwd_complex; r_2734_rvs_complex; r_2735_fwd_complex; r_2735_rvs_complex; r_2736_fwd_complex; r_2736_rvs_complex; r_2737_fwd_complex; r_2737_rvs_complex; r_2738_fwd_complex; r_2738_rvs_complex; r_2739_fwd_complex; r_2739_rvs_complex; r_2740_fwd_complex; r_2740_rvs_complex; r_2741_fwd_complex; r_2741_rvs_complex; r_2742_fwd_complex; r_2742_rvs_complex; r_2743_fwd_complex; r_2743_rvs_complex; r_2744_fwd_complex; r_2744_rvs_complex; r_2745_fwd_complex; r_2745_rvs_complex; r_2746_fwd_complex; r_2746_rvs_complex; r_2747_fwd_complex; r_2747_rvs_complex; r_2748_fwd_complex; r_2748_rvs_complex; r_2749_fwd_complex; r_2749_rvs_complex; r_2750_fwd_complex; r_2750_rvs_complex; r_2751_fwd_complex; r_2751_rvs_complex; r_2752_fwd_complex; r_2752_rvs_complex; r_2753_fwd_complex; r_2753_rvs_complex; r_2754_fwd_complex; r_2754_rvs_complex; r_2755_fwd_complex; r_2755_rvs_complex; r_2756_fwd_complex; r_2756_rvs_complex; r_2757_fwd_complex; r_2757_rvs_complex; r_2758_fwd_complex; r_2758_rvs_complex; r_2759_fwd_complex; r_2759_rvs_complex; r_2760_fwd_complex; r_2760_rvs_complex; r_2761_fwd_complex; r_2761_rvs_complex; r_2762_fwd_complex; r_2762_rvs_complex; r_2763_fwd_complex; r_2763_rvs_complex; r_2764_fwd_complex; r_2764_rvs_complex; r_2765_fwd_complex; r_2765_rvs_complex; r_2766_fwd_complex; r_2766_rvs_complex; r_2767_fwd_complex; r_2767_rvs_complex; r_2768_fwd_complex; r_2768_rvs_complex; r_2769_fwd_complex; r_2769_rvs_complex; r_2770_fwd_complex; r_2770_rvs_complex; r_2771_fwd_complex; r_2771_rvs_complex; r_2772_fwd_complex; r_2772_rvs_complex; r_2773_fwd_complex; r_2773_rvs_complex; r_2774_fwd_complex; r_2774_rvs_complex; r_2775_fwd_complex; r_2775_rvs_complex; r_2776_fwd_complex; r_2776_rvs_complex; r_2777_fwd_complex; r_2777_rvs_complex; r_2778_fwd_complex; r_2778_rvs_complex; r_2779_fwd_complex; r_2779_rvs_complex; r_2780_fwd_complex; r_2780_rvs_complex; r_2781_fwd_complex; r_2781_rvs_complex; r_2782_fwd_complex; r_2782_rvs_complex; r_2783_fwd_complex; r_2783_rvs_complex; r_2784_fwd_complex; r_2784_rvs_complex; r_2785_fwd_complex; r_2785_rvs_complex; r_2786_fwd_complex; r_2786_rvs_complex; r_2787_fwd_complex; r_2787_rvs_complex; r_2788_fwd_complex; r_2788_rvs_complex; r_2789_fwd_complex; r_2789_rvs_complex; r_2790_fwd_complex; r_2790_rvs_complex; r_2791_fwd_complex; r_2791_rvs_complex; r_2792_fwd_complex; r_2792_rvs_complex; r_2793_fwd_complex; r_2793_rvs_complex; r_2794_fwd_complex; r_2794_rvs_complex; r_2795_fwd_complex; r_2795_rvs_complex; r_2796_fwd_complex; r_2796_rvs_complex; r_2797_fwd_complex; r_2797_rvs_complex; r_2798_fwd_complex; r_2798_rvs_complex; r_2799_fwd_complex; r_2799_rvs_complex; r_2800_fwd_complex; r_2800_rvs_complex; r_2801_fwd_complex; r_2801_rvs_complex; r_2802_fwd_complex; r_2802_rvs_complex; r_2803_fwd_complex; r_2803_rvs_complex; r_2804_fwd_complex; r_2804_rvs_complex.

Boundary reactions, cytoplasm, leaves the system: r_2805_fwd_complex; r_2805_rvs_complex; r_2806_fwd_complex; r_2806_rvs_complex; r_2807_fwd_complex; r_2807_rvs_complex; r_2808_fwd_complex; r_2808_rvs_complex; r_2809_fwd_complex; r_2809_rvs_complex; r_2810_fwd_complex; r_2810_rvs_complex; r_2811_fwd_complex; r_2811_rvs_complex; r_2820_1_complex; r_2820_2_complex; r_2821_1_complex; r_2821_2_complex; r_2822_1_complex; r_2822_2_complex; r_2823_1_complex; r_2823_2_complex; r_2824_1_complex; r_2824_2_complex; r_2825_1_complex; r_2825_2_complex; r_2826_1_complex; r_2826_2_complex; r_2827_1_complex; r_2827_2_complex; r_2828_complex; r_2829_complex; r_2830_complex; r_2831_complex; r_2832_complex; r_2833_complex; r_2834_complex; r_2835_complex; r_2836_complex; r_2837_complex; r_2838_complex; r_2839_complex; r_2840_complex; r_2841_complex; r_2842_complex; r_2843_complex; r_2844_complex; r_2845_complex; r_2846_complex; r_2847_complex; r_2848_complex; r_2849_complex; r_2850_complex; r_2851_complex; r_2852_complex; r_2853_complex; r_2854_complex; r_2855_complex; r_2856_complex; r_2857_complex; r_2858_complex; r_2859_complex; r_2860_complex; r_2861_complex; r_2862_complex; r_2863_complex; r_2864_complex; r_2865_complex; r_2866_complex; r_2867_complex; r_2868_complex; r_2869_complex; r_2870_complex; r_2871_complex; r_2872_complex; r_2873_complex; r_2874_complex; r_2875_complex; r_2876_complex; r_2877_complex; r_2878_complex; r_2879_complex; r_2880_complex; r_2881_complex; r_2882_complex; r_2883_complex; r_2884_fwd_complex; r_2884_rvs_complex; r_2885_fwd_complex; r_2885_rvs_complex; r_2886_fwd_complex; r_2886_rvs_complex; r_2887_fwd_complex; r_2887_rvs_complex; r_2888_fwd_complex; r_2888_rvs_complex; r_2889_fwd_complex; r_2889_rvs_complex; r_2890_fwd_complex; r_2890_rvs_complex; r_2891_fwd_complex; r_2891_rvs_complex; r_2892_fwd_complex; r_2892_rvs_complex; r_2893_fwd_complex; r_2893_rvs_complex; r_2894_fwd_complex; r_2894_rvs_complex; r_2895_fwd_complex; r_2895_rvs_complex; r_2896_fwd_complex; r_2896_rvs_complex; r_2897_fwd_complex; r_2897_rvs_complex; r_2898_fwd_complex; r_2898_rvs_complex; r_2899_fwd_complex; r_2899_rvs_complex; r_2900_fwd_complex; r_2900_rvs_complex; r_2901_fwd_complex; r_2901_rvs_complex; r_2902_fwd_complex; r_2902_rvs_complex; r_2903_fwd_complex; r_2903_rvs_complex; r_2904_fwd_complex; r_2904_rvs_complex; r_2905_fwd_complex; r_2905_rvs_complex; r_2906_fwd_complex; r_2906_rvs_complex; r_2907_fwd_complex; r_2907_rvs_complex; r_2908_fwd_complex; r_2908_rvs_complex; r_2909_fwd_complex; r_2909_rvs_complex; r_2910_fwd_complex; r_2910_rvs_complex; r_2911_fwd_complex; r_2911_rvs_complex; r_2912_fwd_complex; r_2912_rvs_complex; r_2913_fwd_complex; r_2913_rvs_complex; r_2914_fwd_complex; r_2914_rvs_complex; r_2915_fwd_complex; r_2915_rvs_complex.

Boundary reactions, cytoplasm, leaves the system: r_2916_fwd_complex; r_2916_rvs_complex; r_2917_fwd_complex; r_2917_rvs_complex; r_2918_fwd_complex; r_2918_rvs_complex; r_2919_fwd_complex; r_2919_rvs_complex; r_2920_fwd_complex; r_2920_rvs_complex; r_2921_fwd_complex; r_2921_rvs_complex; r_2922_fwd_complex; r_2922_rvs_complex; r_2923_fwd_complex; r_2923_rvs_complex; r_2924_fwd_complex; r_2924_rvs_complex; r_2925_fwd_complex; r_2925_rvs_complex; r_2926_fwd_complex; r_2926_rvs_complex; r_2927_fwd_complex; r_2927_rvs_complex; r_2928_fwd_complex; r_2928_rvs_complex; r_2929_fwd_complex; r_2929_rvs_complex; r_2930_fwd_complex; r_2930_rvs_complex; r_2931_fwd_complex; r_2931_rvs_complex; r_2932_fwd_complex; r_2932_rvs_complex; r_2933_fwd_complex; r_2933_rvs_complex; r_2934_fwd_complex; r_2934_rvs_complex; r_2935_fwd_complex; r_2935_rvs_complex; r_2936_fwd_complex; r_2936_rvs_complex; r_2937_fwd_complex; r_2937_rvs_complex; r_2938_fwd_complex; r_2938_rvs_complex; r_2939_fwd_complex; r_2939_rvs_complex; r_2940_fwd_complex; r_2940_rvs_complex; r_2941_fwd_complex; r_2941_rvs_complex; r_2942_fwd_complex; r_2942_rvs_complex; r_2943_fwd_complex; r_2943_rvs_complex; r_2944_fwd_complex; r_2944_rvs_complex; r_2945_fwd_complex; r_2945_rvs_complex; r_2946_fwd_complex; r_2946_rvs_complex; r_2947_fwd_complex; r_2947_rvs_complex; r_2948_fwd_complex; r_2948_rvs_complex; r_2949_fwd_complex; r_2949_rvs_complex; r_2950_fwd_complex; r_2950_rvs_complex; r_2951_fwd_complex; r_2951_rvs_complex; r_2952_fwd_complex; r_2952_rvs_complex; r_2953_fwd_complex; r_2953_rvs_complex; r_2954_fwd_complex; r_2954_rvs_complex; r_2955_fwd_complex; r_2955_rvs_complex; r_2956_fwd_complex; r_2956_rvs_complex; r_2957_fwd_complex; r_2957_rvs_complex; r_2958_fwd_complex; r_2958_rvs_complex; r_2959_fwd_complex; r_2959_rvs_complex; r_2960_fwd_complex; r_2960_rvs_complex; r_2961_fwd_complex; r_2961_rvs_complex; r_2962_fwd_complex; r_2962_rvs_complex; r_2963_fwd_complex; r_2963_rvs_complex; r_2964_fwd_complex; r_2964_rvs_complex; r_2965_fwd_complex; r_2965_rvs_complex; r_2966_fwd_complex; r_2966_rvs_complex; r_2967_fwd_complex; r_2967_rvs_complex; r_2968_fwd_complex; r_2968_rvs_complex; r_2969_fwd_complex; r_2969_rvs_complex; r_2970_fwd_complex; r_2970_rvs_complex; r_2971_fwd_complex; r_2971_rvs_complex; r_2972_fwd_complex; r_2972_rvs_complex; r_2973_fwd_complex; r_2973_rvs_complex; r_2974_fwd_complex; r_2974_rvs_complex; r_2975_fwd_complex; r_2975_rvs_complex; r_2976_fwd_complex; r_2976_rvs_complex; r_2977_fwd_complex; r_2977_rvs_complex; r_2978_fwd_complex; r_2978_rvs_complex; r_2979_fwd_complex; r_2979_rvs_complex; r_2980_fwd_complex; r_2980_rvs_complex; r_2981_fwd_complex; r_2981_rvs_complex; r_2982_fwd_complex; r_2982_rvs_complex; r_2983_fwd_complex; r_2983_rvs_complex; r_2984_fwd_complex; r_2984_rvs_complex; r_2985_fwd_complex; r_2985_rvs_complex; r_2986_fwd_complex; r_2986_rvs_complex; r_2987_fwd_complex; r_2987_rvs_complex; r_2988_fwd_complex; r_2988_rvs_complex; r_2989_fwd_complex; r_2989_rvs_complex; r_2990_fwd_complex; r_2990_rvs_complex.

Boundary reactions, cytoplasm, leaves the system: r_2991_fwd_complex; r_2991_rvs_complex; r_2992_fwd_complex; r_2992_rvs_complex; r_2993_fwd_complex; r_2993_rvs_complex; r_2994_fwd_complex; r_2994_rvs_complex; r_2995_fwd_complex; r_2995_rvs_complex; r_2996_fwd_complex; r_2996_rvs_complex; r_2997_fwd_complex; r_2997_rvs_complex; r_2998_fwd_complex; r_2998_rvs_complex; r_2999_fwd_complex; r_2999_rvs_complex; r_3000_fwd_complex; r_3000_rvs_complex; r_3001_fwd_complex; r_3001_rvs_complex; r_3002_fwd_complex; r_3002_rvs_complex; r_3003_fwd_complex; r_3003_rvs_complex; r_3004_fwd_complex; r_3004_rvs_complex; r_3005_fwd_complex; r_3005_rvs_complex; r_3006_fwd_complex; r_3006_rvs_complex; r_3007_fwd_complex; r_3007_rvs_complex; r_3008_fwd_complex; r_3008_rvs_complex; r_3009_fwd_complex; r_3009_rvs_complex; r_3010_fwd_complex; r_3010_rvs_complex; r_3011_fwd_complex; r_3011_rvs_complex; r_3022_complex; r_3023_complex; r_3024_complex; r_3025_complex; r_3026_complex; r_3027_complex; r_3028_complex; r_3029_complex; r_3030_complex; r_3031_complex; r_3032_complex; r_3033_complex; r_3034_complex; r_3035_complex; r_3036_complex; r_3037_complex; r_3038_complex; r_3039_complex; r_3040_complex; r_3041_complex; r_3042_complex; r_3043_complex; r_3044_complex; r_3045_complex; r_3046_1_complex; r_3046_2_complex; r_3047_1_complex; r_3047_2_complex; r_3048_1_complex; r_3048_2_complex; r_3049_1_complex; r_3049_2_complex; r_3050_1_complex; r_3050_2_complex; r_3051_1_complex; r_3051_2_complex; r_3052_1_complex; r_3052_2_complex; r_3053_1_complex; r_3053_2_complex; r_3054_1_complex; r_3054_2_complex; r_3055_1_complex; r_3055_2_complex; r_3056_1_complex; r_3056_2_complex; r_3057_1_complex; r_3057_2_complex; r_3058_1_complex; r_3058_2_complex; r_3059_1_complex; r_3059_2_complex; r_3060_1_complex; r_3060_2_complex; r_3061_1_complex; r_3061_2_complex; r_3062_1_complex; r_3062_2_complex; r_3063_1_complex; r_3063_2_complex; r_3064_1_complex; r_3064_2_complex; r_3065_1_complex; r_3065_2_complex; r_3066_1_complex; r_3066_2_complex; r_3067_1_complex; r_3067_2_complex; r_3068_1_complex; r_3068_2_complex; r_3069_1_complex; r_3069_2_complex; r_3070_complex; r_3071_complex; r_3072_complex; r_3073_complex; r_3074_complex; r_3075_complex; r_3076_complex; r_3077_complex; r_3078_complex; r_3079_complex; r_3080_complex; r_3081_complex; r_3082_complex; r_3083_complex; r_3084_complex; r_3085_complex; r_3086_complex; r_3087_complex; r_3088_complex; r_3089_complex; r_3090_complex; r_3091_complex; r_3092_complex; r_3093_complex; r_3094_complex; r_3095_complex; r_3096_complex; r_3097_complex; r_3098_complex; r_3099_complex; r_3100_complex; r_3101_complex; r_3102_complex; r_3103_complex; r_3104_complex; r_3105_complex.